Arginine and proline metabolism - Haemophilus influenzae F3031 (nontypeable)
KEGG pathway hif00330
Organism: Haemophilus influenzae F3031 (nontypeable) (Prokaryotes > Bacteria > other Gammaproteobacteria > Haemophilus)
The steps and any description are KEGG's general ones. This genome's genes are matched to them by orthology.
Class: Metabolism > Amino acid metabolism

Proline biosynthesis, glutamate => proline (module M00015, complete in this genome):
1. L-Glutamate => L-Glutamyl 5-phosphate. ATP + L-Glutamate <=> ADP + L-Glutamyl 5-phosphate (R00239, EC 2.7.2.11). Catalysed by glutamate 5-kinase: HIBPF_14120.
2. L-Glutamyl 5-phosphate => L-Glutamate 5-semialdehyde. L-Glutamate 5-semialdehyde + Orthophosphate + NADP+ <=> L-Glutamyl 5-phosphate + NADPH + H+ (R03313, EC 1.2.1.41). Catalysed by glutamate-5-semialdehyde dehydrogenase: HIBPF_06140.
3. L-Glutamate 5-semialdehyde <=> (S)-1-Pyrroline-5-carboxylate. L-Glutamate 5-semialdehyde <=> (S)-1-Pyrroline-5-carboxylate + H2O (R03314). Non-enzymatic.
4. (S)-1-Pyrroline-5-carboxylate <=> L-Proline. L-Proline + NADP+ <=> (S)-1-Pyrroline-5-carboxylate + NADPH + H+ (R01251, EC 1.5.1.2). Catalysed by pyrroline-5-carboxylate reductase: HIBPF_02520.

Further reactions:
- gamma-L-Glutamylputrescine => gamma-Glutamyl-gamma-aminobutyraldehyde. gamma-L-Glutamylputrescine + H2O + Oxygen <=> gamma-Glutamyl-gamma-aminobutyraldehyde + Ammonia + Hydrogen peroxide (R07415, EC 1.4.3.-). Catalysed by gamma-glutamylputrescine oxidase: HIBPF_18330.
- (S)-1-Pyrroline-5-carboxylate <=> L-Proline. L-Proline + NAD+ <=> (S)-1-Pyrroline-5-carboxylate + NADH + H+ (R01248, EC 1.5.1.2). Catalysed by pyrroline-5-carboxylate reductase: HIBPF_02520.
- L-1-Pyrroline-3-hydroxy-5-carboxylate => Hydroxyproline. Hydroxyproline + NAD+ <=> L-1-Pyrroline-3-hydroxy-5-carboxylate + NADH + H+ (R03291, EC 1.5.1.2). Catalysed by pyrroline-5-carboxylate reductase: HIBPF_02520.
- L-1-Pyrroline-3-hydroxy-5-carboxylate => Hydroxyproline. Hydroxyproline + NADP+ <=> L-1-Pyrroline-3-hydroxy-5-carboxylate + NADPH + H+ (R03293, EC 1.5.1.2). Catalysed by pyrroline-5-carboxylate reductase: HIBPF_02520.
- L-erythro-4-Hydroxyglutamate => (4R)-4-Hydroxy-2-oxoglutarate. L-erythro-4-Hydroxyglutamate + 2-Oxoglutarate <=> (4R)-4-Hydroxy-2-oxoglutarate + L-Glutamate (R05052, EC 2.6.1.1). Catalysed by aspartate aminotransferase: HIBPF_10190.

Compounds on the reference map, across all species:
Peptide; S-Adenosyl-L-methionine; Pyruvate; L-Glutamate; Glyoxylate; L-Arginine; L-Ornithine; Urea; Putrescine; L-Proline; Agmatine; Sarcosine; p-Coumaroyl-CoA; Creatine; Spermidine; 4-Aminobutanoate; Feruloyl-CoA; 5-Aminopentanoate; N-Carbamoylputrescine; L-Aspartate 4-semialdehyde; Nitric oxide; 4-Aminobutyraldehyde; Guanidinoacetate; Spermine; D-Proline; Creatinine; Homocarnosine; 1,3-Diaminopropane; 4-Guanidinobutanoate; N-Carbamoylsarcosine; 5-Amino-2-oxopentanoic acid; S-Adenosylmethioninamine; Hydroxyproline; L-Glutamate 5-semialdehyde; N-Acetyl-L-glutamate 5-semialdehyde; Nopaline; Phosphocreatine; N-Methylhydantoin; 4-Guanidinobutanal; N-Acetylputrescine; 4-Acetamidobutanoate; 4-Guanidinobutanamide; Phosphoguanidinoacetate; L-Glutamyl 5-phosphate; N2-Succinyl-L-arginine; Norspermidine; N2-Succinyl-L-ornithine; 1-Pyrroline-2-carboxylate; 5-Guanidino-2-oxopentanoate; (S)-1-Pyrroline-5-carboxylate; Octopine; L-1-Pyrroline-3-hydroxy-5-carboxylate; trans-3-Hydroxy-L-proline; N-Succinyl-L-glutamate; N-Succinyl-L-glutamate 5-semialdehyde; N(omega)-Hydroxyarginine; N4-Acetylaminobutanal; L-4-Hydroxyglutamate semialdehyde; L-Arginine phosphate; (4R)-4-Hydroxy-2-oxoglutarate; L-erythro-4-Hydroxyglutamate; Feruloylputrescine; gamma-L-Glutamylputrescine; gamma-Glutamyl-gamma-aminobutyraldehyde; 4-(L-gamma-Glutamylamino)butanoate; Carboxyspermidine; Carboxynorspermidine; p-Coumaroylputrescine; cis-3-Hydroxy-L-proline

Modules complete in this genome:
- Proline biosynthesis, glutamate => proline (M00015)

Related pathways:
- Citrate cycle (TCA cycle); Arginine biosynthesis; Alanine, aspartate and glutamate metabolism; Glycine, serine and threonine metabolism; Cysteine and methionine metabolism; Lysine degradation; D-Amino acid metabolism; Glutathione metabolism; Glyoxylate and dicarboxylate metabolism; Butanoate metabolism; Pantothenate and CoA biosynthesis
